# Biosynthesis of amino acids - Candidatus Solibacter usitatus
KEGG pathway sus01230
Organism: Candidatus Solibacter usitatus (Prokaryotes > Bacteria > Acidobacteriota > Solibacter)
Derived from the reference map by orthology, which does not show that the pathway is active here.
Class: Pathway map

Valine/isoleucine biosynthesis, pyruvate => valine / 2-oxobutanoate => isoleucine (module M00019, complete in this genome):
1) Pyruvate => (S)-2-Acetolactate. (S)-2-Acetolactate + CO2 <=> 2 Pyruvate (R00226, EC 2.2.1.6). Catalysed by acetolactate synthase I/II/III large subunit: Acid_0180, Acid_2243, Acid_3099, Acid_6848; acetolactate synthase I/III small subunit: Acid_0179.
2) (S)-2-Acetolactate <=> 3-Hydroxy-3-methyl-2-oxobutanoic acid (R05071, EC 1.1.1.86). Catalysed by ketol-acid reductoisomerase: Acid_0178.
3) 3-Hydroxy-3-methyl-2-oxobutanoic acid => (R)-2,3-Dihydroxy-3-methylbutanoate. (R)-2,3-Dihydroxy-3-methylbutanoate + NADP+ <=> 3-Hydroxy-3-methyl-2-oxobutanoic acid + NADPH + H+ (R04440, EC 1.1.1.86). Catalysed by ketol-acid reductoisomerase: Acid_0178.
Alternative to steps 2-3: (S)-2-Acetolactate => (R)-2,3-Dihydroxy-3-methylbutanoate. (R)-2,3-Dihydroxy-3-methylbutanoate + NADP+ <=> (S)-2-Acetolactate + NADPH + H+ (R04439, EC 1.1.1.86). Catalysed by ketol-acid reductoisomerase: Acid_0178.
4) (R)-2,3-Dihydroxy-3-methylbutanoate => 3-Methyl-2-oxobutanoic acid. (R)-2,3-Dihydroxy-3-methylbutanoate <=> 3-Methyl-2-oxobutanoic acid + H2O (R04441, EC 4.2.1.9). Catalysed by dihydroxy-acid dehydratase: Acid_0606.
5) 3-Methyl-2-oxobutanoic acid <=> L-Valine. L-Valine + 2-Oxoglutarate <=> 3-Methyl-2-oxobutanoic acid + L-Glutamate (R01214, EC 2.6.1.42). Catalysed by branched-chain amino acid aminotransferase: Acid_5573, Acid_7670.
6) New starting compound: 2-Oxobutanoate => (S)-2-Aceto-2-hydroxybutanoate. Pyruvate + 2-Oxobutanoate <=> (S)-2-Aceto-2-hydroxybutanoate + CO2 (R08648, EC 2.2.1.6). Catalysed by acetolactate synthase I/II/III large subunit: Acid_0180, Acid_2243, Acid_3099, Acid_6848; acetolactate synthase I/III small subunit: Acid_0179.
7) (S)-2-Aceto-2-hydroxybutanoate <=> (R)-3-Hydroxy-3-methyl-2-oxopentanoate (R05069, EC 1.1.1.86). Catalysed by ketol-acid reductoisomerase: Acid_0178.
8) (R)-3-Hydroxy-3-methyl-2-oxopentanoate => (R)-2,3-Dihydroxy-3-methylpentanoate. (R)-2,3-Dihydroxy-3-methylpentanoate + NADP+ <=> (R)-3-Hydroxy-3-methyl-2-oxopentanoate + NADPH + H+ (R05068, EC 1.1.1.86). Catalysed by ketol-acid reductoisomerase: Acid_0178.
9) (R)-2,3-Dihydroxy-3-methylpentanoate => (S)-3-Methyl-2-oxopentanoic acid. (R)-2,3-Dihydroxy-3-methylpentanoate <=> (S)-3-Methyl-2-oxopentanoic acid + H2O (R05070, EC 4.2.1.9). Catalysed by dihydroxy-acid dehydratase: Acid_0606.
10) (S)-3-Methyl-2-oxopentanoic acid <=> L-Isoleucine. L-Isoleucine + 2-Oxoglutarate <=> (S)-3-Methyl-2-oxopentanoic acid + L-Glutamate (R02199, EC 2.6.1.42). Catalysed by branched-chain amino acid aminotransferase: Acid_5573, Acid_7670.

Shikimate pathway, phosphoenolpyruvate + erythrose-4P => chorismate (module M00022, complete in this genome):
1) Phosphoenolpyruvate + D-Erythrose 4-phosphate => 2-Dehydro-3-deoxy-D-arabino-heptonate 7-phosphate. Phosphoenolpyruvate + D-Erythrose 4-phosphate + H2O <=> 2-Dehydro-3-deoxy-D-arabino-heptonate 7-phosphate + Orthophosphate (R01826, EC 2.5.1.54). Catalysed by 3-deoxy-7-phosphoheptulonate synthase: Acid_5467; 3-deoxy-7-phosphoheptulonate synthase: Acid_1065, Acid_7885.
2) 2-Dehydro-3-deoxy-D-arabino-heptonate 7-phosphate => 3-Dehydroquinate. 2-Dehydro-3-deoxy-D-arabino-heptonate 7-phosphate <=> 3-Dehydroquinate + Orthophosphate (R03083, EC 4.2.3.4). Catalysed by 3-dehydroquinate synthase: Acid_7344.
3) 3-Dehydroquinate => 3-Dehydroshikimate. 3-Dehydroquinate <=> 3-Dehydroshikimate + H2O (R03084, EC 4.2.1.10). Catalysed by 3-dehydroquinate dehydratase / shikimate dehydrogenase: Acid_7159.
4) 3-Dehydroshikimate => Shikimate. Shikimate + NADP+ <=> 3-Dehydroshikimate + NADPH + H+ (R02413, EC 1.1.1.25). Catalysed by 3-dehydroquinate dehydratase / shikimate dehydrogenase: Acid_7159.
5) Shikimate => Shikimate 3-phosphate. ATP + Shikimate <=> ADP + Shikimate 3-phosphate (R02412, EC 2.7.1.71). Catalysed by shikimate kinase: Acid_0777, Acid_4482, Acid_6097.
6) Shikimate 3-phosphate => 5-O-(1-Carboxyvinyl)-3-phosphoshikimate. Phosphoenolpyruvate + Shikimate 3-phosphate <=> Orthophosphate + 5-O-(1-Carboxyvinyl)-3-phosphoshikimate (R03460, EC 2.5.1.19). Catalysed by 3-phosphoshikimate 1-carboxyvinyltransferase: Acid_7333.
7) 5-O-(1-Carboxyvinyl)-3-phosphoshikimate => Chorismate. 5-O-(1-Carboxyvinyl)-3-phosphoshikimate <=> Chorismate + Orthophosphate (R01714, EC 4.2.3.5). Catalysed by chorismate synthase: Acid_2745.

Tryptophan biosynthesis, chorismate => tryptophan (module M00023, complete in this genome):
1) Chorismate => Anthranilate. Chorismate + Ammonia <=> Anthranilate + Pyruvate + H2O (R00985, EC 4.1.3.27). Catalysed by anthranilate synthase: Acid_0987. Alternatively: Chorismate + L-Glutamine <=> Anthranilate + Pyruvate + L-Glutamate (R00986, EC 4.1.3.27). Catalysed by anthranilate synthase: Acid_0987.
2) Anthranilate => N-(5-Phospho-D-ribosyl)anthranilate. N-(5-Phospho-D-ribosyl)anthranilate + Diphosphate <=> Anthranilate + 5-Phospho-alpha-D-ribose 1-diphosphate (R01073, EC 2.4.2.18). Catalysed by anthranilate phosphoribosyltransferase: Acid_3379.
3) N-(5-Phospho-D-ribosyl)anthranilate <=> 1-(2-Carboxyphenylamino)-1-deoxy-D-ribulose 5-phosphate (R03509, EC 5.3.1.24). Catalysed by phosphoribosylanthranilate isomerase: Acid_7889.
4) 1-(2-Carboxyphenylamino)-1-deoxy-D-ribulose 5-phosphate => Indoleglycerol phosphate. 1-(2-Carboxyphenylamino)-1-deoxy-D-ribulose 5-phosphate <=> Indoleglycerol phosphate + CO2 + H2O (R03508, EC 4.1.1.48). Catalysed by indole-3-glycerol phosphate synthase: Acid_7890.
5) Indoleglycerol phosphate => L-Tryptophan. L-Serine + Indoleglycerol phosphate <=> L-Tryptophan + D-Glyceraldehyde 3-phosphate + H2O (R02722, EC 4.2.1.20). Catalysed by tryptophan synthase alpha chain: Acid_7887; tryptophan synthase beta chain: Acid_7888; tryptophan synthase beta chain: Acid_5748.

Ornithine biosynthesis, glutamate => ornithine (module M00028, complete in this genome):
1) L-Glutamate => N-Acetyl-L-glutamate. Acetyl-CoA + L-Glutamate <=> CoA + N-Acetyl-L-glutamate (R00259, EC 2.3.1.1). Catalysed by amino-acid N-acetyltransferase: Acid_0725; glutamate N-acetyltransferase / amino-acid N-acetyltransferase: Acid_2748.
2) N-Acetyl-L-glutamate => N-Acetyl-L-glutamate 5-phosphate. ATP + N-Acetyl-L-glutamate <=> ADP + N-Acetyl-L-glutamate 5-phosphate (R02649, EC 2.7.2.8). Catalysed by acetylglutamate kinase: Acid_0724.
3) N-Acetyl-L-glutamate 5-phosphate => N-Acetyl-L-glutamate 5-semialdehyde. N-Acetyl-L-glutamate 5-semialdehyde + Orthophosphate + NADP+ <=> N-Acetyl-L-glutamate 5-phosphate + NADPH + H+ (R03443, EC 1.2.1.38). Catalysed by N-acetyl-gamma-glutamyl-phosphate reductase: Acid_0723.
4) N-Acetyl-L-glutamate 5-semialdehyde => N-Acetylornithine. N-Acetylornithine + 2-Oxoglutarate <=> N-Acetyl-L-glutamate 5-semialdehyde + L-Glutamate (R02283, EC 2.6.1.11). Catalysed by acetylornithine/N-succinyldiaminopimelate aminotransferase: Acid_2719.
5) N-Acetylornithine => L-Ornithine. N-Acetylornithine + H2O <=> Acetate + L-Ornithine (R00669, EC 3.5.1.16). Catalysed by acetylornithine deacetylase: Acid_2224, Acid_6984. Alternatively: N-Acetylornithine + L-Glutamate <=> L-Ornithine + N-Acetyl-L-glutamate (R02282, EC 2.3.1.35). Catalysed by glutamate N-acetyltransferase / amino-acid N-acetyltransferase: Acid_2748.

Glycolysis, core module involving three-carbon compounds (module M00002, complete in this genome):
1) Glycerone phosphate <=> D-Glyceraldehyde 3-phosphate. D-Glyceraldehyde 3-phosphate <=> Glycerone phosphate (R01015, EC 5.3.1.1). Catalysed by triosephosphate isomerase (TIM): Acid_6502.
2) D-Glyceraldehyde 3-phosphate <=> 3-Phospho-D-glyceroyl phosphate. D-Glyceraldehyde 3-phosphate + Orthophosphate + NAD+ <=> 3-Phospho-D-glyceroyl phosphate + NADH + H+ (R01061, EC 1.2.1.12). Catalysed by glyceraldehyde 3-phosphate dehydrogenase (phosphorylating): Acid_7375.
3) 3-Phospho-D-glyceroyl phosphate <=> 3-Phospho-D-glycerate. ATP + 3-Phospho-D-glycerate <=> ADP + 3-Phospho-D-glyceroyl phosphate (R01512, EC 2.7.2.3). Catalysed by phosphoglycerate kinase: Acid_4421.
4) 3-Phospho-D-glycerate <=> 2-Phospho-D-glycerate. 2-Phospho-D-glycerate <=> 3-Phospho-D-glycerate (R01518, EC 5.4.2.11). Catalysed by 2,3-bisphosphoglycerate-dependent phosphoglycerate mutase: Acid_4374.
5) 2-Phospho-D-glycerate <=> Phosphoenolpyruvate. 2-Phospho-D-glycerate <=> Phosphoenolpyruvate + H2O (R00658, EC 4.2.1.11). Catalysed by enolase 1/2/3: Acid_4373.
6) Phosphoenolpyruvate => Pyruvate. ATP + Pyruvate <=> ADP + Phosphoenolpyruvate (R00200, EC 2.7.1.40). Catalysed by pyruvate kinase: Acid_5001.

Threonine biosynthesis, aspartate => homoserine => threonine (module M00018, complete in this genome):
1) L-Aspartate => 4-Phospho-L-aspartate. ATP + L-Aspartate <=> ADP + 4-Phospho-L-aspartate (R00480, EC 2.7.2.4). Catalysed by aspartate kinase: Acid_6982; bifunctional aspartokinase / homoserine dehydrogenase 1: Acid_0052.
2) 4-Phospho-L-aspartate => L-Aspartate 4-semialdehyde. L-Aspartate 4-semialdehyde + Orthophosphate + NADP+ <=> 4-Phospho-L-aspartate + NADPH + H+ (R02291, EC 1.2.1.11). Catalysed by aspartate-semialdehyde dehydrogenase: Acid_1719, Acid_6983.
3) L-Aspartate 4-semialdehyde => L-Homoserine. L-Homoserine + NAD+ <=> L-Aspartate 4-semialdehyde + NADH + H+ (R01773, EC 1.1.1.3). Catalysed by homoserine dehydrogenase: Acid_0526, Acid_7030; bifunctional aspartokinase / homoserine dehydrogenase 1: Acid_0052. Alternatively: L-Homoserine + NADP+ <=> L-Aspartate 4-semialdehyde + NADPH + H+ (R01775, EC 1.1.1.3). Catalysed by homoserine dehydrogenase: Acid_0526, Acid_7030; bifunctional aspartokinase / homoserine dehydrogenase 1: Acid_0052.
4) L-Homoserine => O-Phospho-L-homoserine. ATP + L-Homoserine <=> ADP + O-Phospho-L-homoserine (R01771, EC 2.7.1.39). Catalysed by homoserine kinase: Acid_0902.
5) O-Phospho-L-homoserine => L-Threonine. O-Phospho-L-homoserine + H2O <=> L-Threonine + Orthophosphate (R01466, EC 4.2.3.1). Catalysed by threonine synthase: Acid_0546, Acid_1559.

Pentose phosphate pathway, non-oxidative phase, fructose-6P => ribose-5P (module M00007, complete in this genome):
1) D-Fructose 6-phosphate + D-Glyceraldehyde 3-phosphate <=> D-Erythrose 4-phosphate + D-Xylulose 5-phosphate (R01067, EC 2.2.1.1). Catalysed by transketolase: Acid_0656, Acid_0657, Acid_1936, Acid_2452, Acid_2453, Acid_3864.
2) D-Erythrose 4-phosphate + D-Fructose 6-phosphate <=> Sedoheptulose 7-phosphate + D-Glyceraldehyde 3-phosphate. Sedoheptulose 7-phosphate + D-Glyceraldehyde 3-phosphate <=> D-Erythrose 4-phosphate + D-Fructose 6-phosphate (R08575, EC 2.2.1.2). Catalysed by transaldolase: Acid_0551, Acid_5808, Acid_6703.
3) Sedoheptulose 7-phosphate + D-Glyceraldehyde 3-phosphate <=> D-Ribose 5-phosphate + D-Xylulose 5-phosphate (R01641, EC 2.2.1.1). Catalysed by transketolase: Acid_0656, Acid_0657, Acid_1936, Acid_2452, Acid_2453, Acid_3864.
4) D-Xylulose 5-phosphate <=> D-Ribulose 5-phosphate. D-Ribulose 5-phosphate <=> D-Xylulose 5-phosphate (R01529, EC 5.1.3.1). Catalysed by ribulose-phosphate 3-epimerase: Acid_3191.
5) D-Ribulose 5-phosphate <=> D-Ribose 5-phosphate. D-Ribose 5-phosphate <=> D-Ribulose 5-phosphate (R01056, EC 5.3.1.6). Catalysed by ribose 5-phosphate isomerase B: Acid_0828, Acid_2204, Acid_7018.

Citrate cycle, first carbon oxidation, oxaloacetate => 2-oxoglutarate (module M00010, complete in this genome):
1) Oxaloacetate + Acetyl-CoA => Citrate. Citrate + CoA <=> Acetyl-CoA + H2O + Oxaloacetate (R00351, EC 2.3.3.1, 2.3.3.5). Catalysed by citrate synthase: Acid_1653, Acid_3102; 2-methylcitrate synthase: Acid_4792.
2) Citrate => Isocitrate. Citrate <=> cis-Aconitate + H2O (R01325, EC 4.2.1.3). Catalysed by aconitate hydratase A / 2-methylisocitrate dehydratase: Acid_1291. Then: Isocitrate <=> cis-Aconitate + H2O (R01900, EC 4.2.1.3). Catalysed by aconitate hydratase A / 2-methylisocitrate dehydratase: Acid_1291. Alternatively: Citrate <=> Isocitrate (R01324, EC 4.2.1.3). Catalysed by aconitate hydratase A / 2-methylisocitrate dehydratase: Acid_1291.
3) Isocitrate => 2-Oxoglutarate. Isocitrate + NADP+ <=> Oxalosuccinate + NADPH + H+ (R01899, EC 1.1.1.42). Catalysed by isocitrate dehydrogenase: Acid_2824. Then: Oxalosuccinate <=> 2-Oxoglutarate + CO2 (R00268, EC 1.1.1.42). Catalysed by isocitrate dehydrogenase: Acid_2824. Alternatively: Isocitrate + NADP+ <=> 2-Oxoglutarate + CO2 + NADPH + H+ (R00267, EC 1.1.1.42). Catalysed by isocitrate dehydrogenase: Acid_2824. Alternatively: Isocitrate + NAD+ <=> 2-Oxoglutarate + CO2 + NADH + H+ (R00709, EC 1.1.1.41). Catalysed by isocitrate dehydrogenase (NAD+): Acid_7350.

Arginine biosynthesis, ornithine => arginine (module M00844, complete in this genome):
1) Carbamoyl phosphate + L-Ornithine => L-Citrulline. Carbamoyl phosphate + L-Ornithine <=> Orthophosphate + L-Citrulline (R01398, EC 2.1.3.3). Catalysed by ornithine carbamoyltransferase: Acid_2505.
2) L-Citrulline + L-Aspartate => N-(L-Arginino)succinate. ATP + L-Citrulline + L-Aspartate <=> AMP + Diphosphate + N-(L-Arginino)succinate (R01954, EC 6.3.4.5). Catalysed by argininosuccinate synthase: Acid_4448.
3) N-(L-Arginino)succinate => L-Arginine + Fumarate. N-(L-Arginino)succinate <=> Fumarate + L-Arginine (R01086, EC 4.3.2.1). Catalysed by argininosuccinate lyase: Acid_2504.

Cysteine biosynthesis, serine => cysteine (module M00021, complete in this genome):
1) L-Serine => O-Acetyl-L-serine. L-Serine + Acetyl-CoA <=> O-Acetyl-L-serine + CoA (R00586, EC 2.3.1.30). Catalysed by serine O-acetyltransferase: Acid_3878.
2) O-Acetyl-L-serine + Hydrogen sulfide => L-Cysteine. O-Acetyl-L-serine + Hydrogen sulfide <=> L-Cysteine + Acetate (R00897, EC 2.5.1.47). Catalysed by cysteine synthase: Acid_1869, Acid_5884.

Lysine biosynthesis, succinyl-DAP pathway, aspartate => lysine (module M00016, partly present):
1) L-Aspartate => 4-Phospho-L-aspartate. Reaction R00480 (Acid_6982, Acid_0052), as in step 1 of module M00018.
2) 4-Phospho-L-aspartate => L-Aspartate 4-semialdehyde. Reaction R02291 (Acid_1719, Acid_6983), as in step 2 of module M00018.
3) L-Aspartate 4-semialdehyde => (2S,4S)-4-Hydroxy-2,3,4,5-tetrahydrodipicolinate. L-Aspartate 4-semialdehyde + Pyruvate <=> (2S,4S)-4-Hydroxy-2,3,4,5-tetrahydrodipicolinate + H2O (R10147, EC 4.3.3.7). Catalysed by 4-hydroxy-tetrahydrodipicolinate synthase: Acid_2258, Acid_2446, Acid_3645, Acid_4049, Acid_6980, Acid_7181.
4) (2S,4S)-4-Hydroxy-2,3,4,5-tetrahydrodipicolinate => 2,3,4,5-Tetrahydrodipicolinate. 2,3,4,5-Tetrahydrodipicolinate + NAD+ + H2O <=> (2S,4S)-4-Hydroxy-2,3,4,5-tetrahydrodipicolinate + NADH + H+ (R04198, EC 1.17.1.8). Catalysed by 4-hydroxy-tetrahydrodipicolinate reductase: Acid_6981. Alternatively: 2,3,4,5-Tetrahydrodipicolinate + NADP+ + H2O <=> (2S,4S)-4-Hydroxy-2,3,4,5-tetrahydrodipicolinate + NADPH + H+ (R04199, EC 1.17.1.8). Catalysed by 4-hydroxy-tetrahydrodipicolinate reductase: Acid_6981.
5) 2,3,4,5-Tetrahydrodipicolinate => N-Succinyl-2-L-amino-6-oxoheptanedioate. Succinyl-CoA + 2,3,4,5-Tetrahydrodipicolinate + H2O <=> CoA + N-Succinyl-2-L-amino-6-oxoheptanedioate (R04365, EC 2.3.1.117). Catalysed by 2,3,4,5-tetrahydropyridine-2,6-dicarboxylate N-succinyltransferase: Acid_6979.
6) N-Succinyl-2-L-amino-6-oxoheptanedioate => N-Succinyl-LL-2,6-diaminoheptanedioate. N-Succinyl-LL-2,6-diaminoheptanedioate + 2-Oxoglutarate <=> N-Succinyl-2-L-amino-6-oxoheptanedioate + L-Glutamate (R04475, EC 2.6.1.17). Catalysed by acetylornithine/N-succinyldiaminopimelate aminotransferase: Acid_2719.
7) N-Succinyl-LL-2,6-diaminoheptanedioate => LL-2,6-Diaminoheptanedioate. Reaction R02734. No gene is listed for this step.
8) LL-2,6-Diaminoheptanedioate <=> meso-2,6-Diaminoheptanedioate (R02735, EC 5.1.1.7). Catalysed by diaminopimelate epimerase: Acid_4598.
9) meso-2,6-Diaminoheptanedioate => L-Lysine. meso-2,6-Diaminoheptanedioate <=> L-Lysine + CO2 (R00451, EC 4.1.1.20). Catalysed by diaminopimelate decarboxylase: Acid_2187.

Methionine biosynthesis, aspartate => homoserine => methionine (module M00017, partly present):
1) L-Aspartate => 4-Phospho-L-aspartate. Reaction R00480 (Acid_6982, Acid_0052), as in step 1 of module M00018.
2) 4-Phospho-L-aspartate => L-Aspartate 4-semialdehyde. Reaction R02291 (Acid_1719, Acid_6983), as in step 2 of module M00018.
3) L-Aspartate 4-semialdehyde => L-Homoserine. Reaction R01773 (Acid_0526, Acid_7030, Acid_0052), as in step 3 of module M00018. Alternatively: Reaction R01775 (Acid_0526, Acid_7030, Acid_0052), as in step 3 of module M00018.
4) L-Homoserine => O-Succinyl-L-homoserine. Succinyl-CoA + L-Homoserine <=> CoA + O-Succinyl-L-homoserine (R01777, EC 2.3.1.46). Catalysed by homoserine O-acetyltransferase/O-succinyltransferase: Acid_1433, Acid_4622, Acid_5877.
5) O-Succinyl-L-homoserine => L-Cystathionine. O-Succinyl-L-homoserine + L-Cysteine <=> L-Cystathionine + Succinate (R03260, EC 2.5.1.48). Catalysed by cystathionine gamma-synthase: Acid_3250, Acid_5643.
6) From the product of step 3: L-Homoserine => O-Phospho-L-homoserine. Reaction R01771 (Acid_0902), as in step 4 of module M00018.
7) O-Phospho-L-homoserine => L-Cystathionine. Reaction R13363. No gene is listed for this step.
8) L-Cystathionine => L-Homocysteine. Reaction R01286. No gene is listed for this step.
9) L-Homocysteine => L-Methionine. 5-Methyltetrahydrofolate + L-Homocysteine <=> Tetrahydrofolate + L-Methionine (R00946, EC 2.1.1.13). Catalysed by 5-methyltetrahydrofolate--homocysteine methyltransferase: Acid_2673, Acid_4184; methionine synthase / methylenetetrahydrofolate reductase (NADH): Acid_7115. Alternatively: 5-Methyltetrahydropteroyltri-L-glutamate + L-Homocysteine <=> Tetrahydropteroyltri-L-glutamate + L-Methionine (R04405, EC 2.1.1.14). Catalysed by 5-methyltetrahydropteroyltriglutamate--homocysteine methyltransferase: Acid_2676, Acid_3332.

Histidine biosynthesis, PRPP => histidine (module M00026, partly present):
1) 5-Phospho-alpha-D-ribose 1-diphosphate => 1-(5-Phospho-D-ribosyl)-ATP. 1-(5-Phospho-D-ribosyl)-ATP + Diphosphate <=> ATP + 5-Phospho-alpha-D-ribose 1-diphosphate (R01071, EC 2.4.2.17). Catalysed by ATP phosphoribosyltransferase: Acid_3856.
2) 1-(5-Phospho-D-ribosyl)-ATP => Phosphoribosyl-AMP. Reaction R04035. No gene is listed for this step.
3) Phosphoribosyl-AMP => 5-(5-Phospho-D-ribosylaminoformimino)-1-(5-phosphoribosyl)-imidazole-4-carboxamide. Phosphoribosyl-AMP + H2O <=> 5-(5-Phospho-D-ribosylaminoformimino)-1-(5-phosphoribosyl)-imidazole-4-carboxamide (R04037, EC 3.5.4.19). Catalysed by phosphoribosyl-AMP cyclohydrolase: Acid_3857.
4) 5-(5-Phospho-D-ribosylaminoformimino)-1-(5-phosphoribosyl)-imidazole-4-carboxamide <=> N-(5'-Phospho-D-1'-ribulosylformimino)-5-amino-1-(5''-phospho-D-ribosyl)-4-imidazolecarboxamide (R04640, EC 5.3.1.16). Catalysed by phosphoribosylformimino-5-aminoimidazole carboxamide ribotide isomerase: Acid_3849.
5) N-(5'-Phospho-D-1'-ribulosylformimino)-5-amino-1-(5''-phospho-D-ribosyl)-4-imidazolecarboxamide => D-erythro-1-(Imidazol-4-yl)glycerol 3-phosphate. N-(5'-Phospho-D-1'-ribulosylformimino)-5-amino-1-(5''-phospho-D-ribosyl)-4-imidazolecarboxamide + L-Glutamine <=> D-erythro-1-(Imidazol-4-yl)glycerol 3-phosphate + 1-(5'-Phosphoribosyl)-5-amino-4-imidazolecarboxamide + L-Glutamate (R04558, EC 4.3.2.10). Catalysed by imidazole glycerol-phosphate synthase subunit HisF: Acid_3850; imidazole glycerol-phosphate synthase subunit HisH: Acid_3851.
6) D-erythro-1-(Imidazol-4-yl)glycerol 3-phosphate => 3-(Imidazol-4-yl)-2-oxopropyl phosphate. D-erythro-1-(Imidazol-4-yl)glycerol 3-phosphate <=> 3-(Imidazol-4-yl)-2-oxopropyl phosphate + H2O (R03457, EC 4.2.1.19). Catalysed by imidazoleglycerol-phosphate dehydratase: Acid_3852.
7) 3-(Imidazol-4-yl)-2-oxopropyl phosphate => L-Histidinol phosphate. L-Histidinol phosphate + 2-Oxoglutarate <=> 3-(Imidazol-4-yl)-2-oxopropyl phosphate + L-Glutamate (R03243, EC 2.6.1.9). Catalysed by histidinol-phosphate aminotransferase: Acid_2030, Acid_3339, Acid_3854, Acid_3954, Acid_4166, Acid_4459.
8) L-Histidinol phosphate => L-Histidinol. L-Histidinol phosphate + H2O <=> L-Histidinol + Orthophosphate (R03013, EC 3.1.3.15). Catalysed by histidinol-phosphatase: Acid_5790.
9) L-Histidinol => L-Histidinal. L-Histidinol + NAD+ <=> L-Histidinal + NADH + H+ (R03012, EC 1.1.1.23). Catalysed by histidinol dehydrogenase: Acid_3855.
10) L-Histidinal => L-Histidine. L-Histidinal + H2O + NAD+ <=> L-Histidine + NADH + H+ (R01163, EC 1.1.1.23). Catalysed by histidinol dehydrogenase: Acid_3855.

Isoleucine biosynthesis, pyruvate => 2-oxobutanoate (module M00535, partly present):
1) Pyruvate => (R)-2-Methylmalate. Reaction R07399. No gene is listed for this step.
2) (R)-2-Methylmalate => 2-Methylmaleate. (R)-2-Methylmalate <=> 2-Methylmaleate + H2O (R03896, EC 4.2.1.35). Catalysed by 3-isopropylmalate/(R)-2-methylmalate dehydratase large subunit: Acid_4069; 3-isopropylmalate/(R)-2-methylmalate dehydratase small subunit: Acid_4070.
3) 2-Methylmaleate => D-erythro-3-Methylmalate. 2-Methylmaleate + H2O <=> D-erythro-3-Methylmalate (R03898, EC 4.2.1.35). Catalysed by 3-isopropylmalate/(R)-2-methylmalate dehydratase large subunit: Acid_4069; 3-isopropylmalate/(R)-2-methylmalate dehydratase small subunit: Acid_4070.
4) D-erythro-3-Methylmalate => 2-Oxobutanoate. 2-Oxobutanoate + CO2 + NADH + H+ <=> D-erythro-3-Methylmalate + NAD+ (R00994, EC 1.1.1.85). Catalysed by 3-isopropylmalate dehydrogenase: Acid_4068.

Formaldehyde assimilation, ribulose monophosphate pathway (module M00345, partly present):
1) D-Ribulose 5-phosphate + Formaldehyde <=> D-arabino-Hex-3-ulose 6-phosphate. Reaction R05338. No gene is listed for this step.
2) D-arabino-Hex-3-ulose 6-phosphate <=> D-Fructose 6-phosphate. Reaction R05339. No gene is listed for this step.
3) D-Fructose 6-phosphate <=> D-Fructose 1,6-bisphosphate. ATP + D-Fructose 6-phosphate <=> ADP + D-Fructose 1,6-bisphosphate (R00756, EC 2.7.1.11). Catalysed by 6-phosphofructokinase 2: Acid_0818; ATP-dependent phosphofructokinase / diphosphate-dependent phosphofructokinase: Acid_4739.
4) D-Fructose 1,6-bisphosphate <=> D-Glyceraldehyde 3-phosphate. D-Fructose 1,6-bisphosphate <=> Glycerone phosphate + D-Glyceraldehyde 3-phosphate (R01068, EC 4.1.2.13). Catalysed by fructose-bisphosphate aldolase, class II: Acid_3936.

Further reactions:
N-Acetyl-L-citrulline => L-Citrulline. N-Acetyl-L-citrulline + H2O <=> Acetate + L-Citrulline (R09107, EC 3.5.1.16). Catalysed by acetylornithine deacetylase: Acid_2224, Acid_6984.
L-Threonine => 2-Oxobutanoate. L-Threonine <=> 2-Oxobutanoate + Ammonia (R00996, EC 4.3.1.19). Catalysed by threonine dehydratase: Acid_1729, Acid_2317, Acid_2501, Acid_6665, Acid_7506.
L-Methionine => S-Adenosyl-L-methionine. Orthophosphate + Diphosphate + S-Adenosyl-L-methionine <=> ATP + L-Methionine + H2O (R00177, EC 2.5.1.6). Catalysed by S-adenosylmethionine synthetase: Acid_1686, Acid_5274.
L-Arginine => L-Ornithine + Urea. L-Arginine + H2O <=> L-Ornithine + Urea (R00551, EC 3.5.3.1). Catalysed by arginase: Acid_2800.
3-Phospho-D-glycerate <=> 3-Phosphonooxypyruvate. 3-Phospho-D-glycerate + NAD+ <=> 3-Phosphonooxypyruvate + NADH + H+ (R01513, EC 1.1.1.95). Catalysed by D-3-phosphoglycerate dehydrogenase / 2-oxoglutarate reductase: Acid_1661, Acid_3960, Acid_5922.
Prephenate => Phenylpyruvate. Prephenate <=> Phenylpyruvate + H2O + CO2 (R01373, EC 4.2.1.51). Catalysed by prephenate dehydratase: Acid_7054.
Phenylpyruvate => L-Phenylalanine. L-Phenylalanine + 2-Oxoglutarate <=> Phenylpyruvate + L-Glutamate (R00694, EC 2.6.1.1, 2.6.1.9). Catalysed by aspartate aminotransferase: Acid_7274; histidinol-phosphate aminotransferase: Acid_2030, Acid_3339, Acid_3854, Acid_3954, Acid_4166, Acid_4459; aspartate aminotransferase: Acid_0058.
Prephenate => 3-(4-Hydroxyphenyl)pyruvate. Prephenate + NAD+ <=> 3-(4-Hydroxyphenyl)pyruvate + CO2 + NADH + H+ (R01728, EC 1.3.1.12). Catalysed by prephenate dehydrogenase: Acid_7884.
3-(4-Hydroxyphenyl)pyruvate => L-Tyrosine. L-Tyrosine + 2-Oxoglutarate <=> 3-(4-Hydroxyphenyl)pyruvate + L-Glutamate (R00734, EC 2.6.1.1, 2.6.1.9). Catalysed by aspartate aminotransferase: Acid_7274; histidinol-phosphate aminotransferase: Acid_2030, Acid_3339, Acid_3854, Acid_3954, Acid_4166, Acid_4459; aspartate aminotransferase: Acid_0058.
L-Arogenate => L-Phenylalanine. L-Arogenate <=> L-Phenylalanine + H2O + CO2 (R00691, EC 4.2.1.51). Catalysed by prephenate dehydratase: Acid_7054.
D-Ribose 5-phosphate => 5-Phospho-alpha-D-ribose 1-diphosphate. ATP + D-Ribose 5-phosphate <=> AMP + 5-Phospho-alpha-D-ribose 1-diphosphate (R01049, EC 2.7.6.1). Catalysed by ribose-phosphate pyrophosphokinase: Acid_7096.
Pyruvate => Oxaloacetate. ATP + Pyruvate + HCO3- <=> ADP + Orthophosphate + Oxaloacetate (R00344, EC 6.4.1.1). Catalysed by pyruvate carboxylase: Acid_5645.
3-Methyl-2-oxobutanoic acid => alpha-Isopropylmalate. alpha-Isopropylmalate + CoA <=> Acetyl-CoA + 3-Methyl-2-oxobutanoic acid + H2O (R01213, EC 2.3.3.13). Catalysed by 2-isopropylmalate synthase: Acid_0177, Acid_4067, Acid_5704.
alpha-Isopropylmalate => (2R,3S)-3-Isopropylmalate. (2R,3S)-3-Isopropylmalate <=> alpha-Isopropylmalate (R10170, EC 4.2.1.33). Catalysed by 3-isopropylmalate/(R)-2-methylmalate dehydratase large subunit: Acid_4069; 3-isopropylmalate/(R)-2-methylmalate dehydratase small subunit: Acid_4070.
(2R,3S)-3-Isopropylmalate => 4-Methyl-2-oxopentanoate. (2R,3S)-3-Isopropylmalate + NAD+ <=> 4-Methyl-2-oxopentanoate + CO2 + NADH + H+ (R10052, EC 1.1.1.85). Catalysed by 3-isopropylmalate dehydrogenase: Acid_4068.
L-Aspartate <=> Oxaloacetate. L-Aspartate + 2-Oxoglutarate <=> Oxaloacetate + L-Glutamate (R00355, EC 2.6.1.1). Catalysed by aspartate aminotransferase: Acid_7274; aspartate aminotransferase: Acid_0058.
L-Aspartate => L-Asparagine. ATP + L-Aspartate + Ammonia <=> AMP + Diphosphate + L-Asparagine (R00483, EC 6.3.1.1). Catalysed by aspartate--ammonia ligase: Acid_6566.
L-Aspartate => L-Asparagine. ATP + L-Aspartate + L-Glutamine + H2O <=> AMP + Diphosphate + L-Asparagine + L-Glutamate (R00578, EC 6.3.5.4). Catalysed by asparagine synthase (glutamine-hydrolysing): Acid_0272, Acid_4105, Acid_4624, Acid_5610.
L-Glutamate => L-Glutamine. ATP + L-Glutamate + Ammonia <=> ADP + Orthophosphate + L-Glutamine (R00253, EC 6.3.1.2). Catalysed by glutamine synthetase: Acid_0067, Acid_1901, Acid_4831.
L-Glutamine => L-Glutamate. 2 L-Glutamate + NADP+ <=> L-Glutamine + 2-Oxoglutarate + NADPH + H+ (R00114, EC 1.4.1.13). Catalysed by glutamate synthase (NADPH) small chain: Acid_3815.
L-Threonine <=> Glycine. L-Threonine <=> Glycine + Acetaldehyde (R00751, EC 4.1.2.48). Catalysed by threonine aldolase: Acid_5925.
Glycine <=> L-Serine. 5,10-Methylenetetrahydrofolate + Glycine + H2O <=> Tetrahydrofolate + L-Serine (R00945, EC 2.1.2.1). Catalysed by glycine hydroxymethyltransferase: Acid_7017.
L-Serine => Pyruvate. L-Serine <=> Pyruvate + Ammonia (R00220, EC 4.3.1.17, 4.3.1.19). Catalysed by L-serine dehydratase: Acid_4974; threonine dehydratase: Acid_1729, Acid_2317, Acid_2501, Acid_6665, Acid_7506.
O-Phospho-L-serine => L-Cysteine. O-Phospho-L-serine + Hydrogen sulfide <=> L-Cysteine + Orthophosphate (R07274, EC 2.5.1.47). Catalysed by cysteine synthase: Acid_1869, Acid_5884.
L-Phenylalanine => L-Tyrosine. Tetrahydrobiopterin + L-Phenylalanine + Oxygen <=> Dihydrobiopterin + L-Tyrosine + H2O (R01795, EC 1.14.16.1). Catalysed by phenylalanine-4-hydroxylase: Acid_4098.
O-Acetyl-L-serine => S-Sulfo-L-cysteine. O-Acetyl-L-serine + Thiosulfate <=> S-Sulfo-L-cysteine + Acetate (R03132, EC 2.5.1.144). Catalysed by S-sulfo-L-cysteine synthase (O-acetyl-L-serine-dependent): Acid_0758.
L-Histidinol => L-Histidine. L-Histidinol + 2 NAD+ + H2O <=> L-Histidine + 2 NADH + 2 H+ (R01158, EC 1.1.1.23). Catalysed by histidinol dehydrogenase: Acid_3855.
L-Leucine <=> 4-Methyl-2-oxopentanoate. L-Leucine + 2-Oxoglutarate <=> 4-Methyl-2-oxopentanoate + L-Glutamate (R01090, EC 2.6.1.42). Catalysed by branched-chain amino acid aminotransferase: Acid_5573, Acid_7670.

Modules complete in this genome:
Valine/isoleucine biosynthesis, pyruvate => valine / 2-oxobutanoate => isoleucine (M00019)
Cysteine biosynthesis, serine => cysteine (M00021)
Shikimate pathway, phosphoenolpyruvate + erythrose-4P => chorismate (M00022)
Tryptophan biosynthesis, chorismate => tryptophan (M00023)
Ornithine biosynthesis, glutamate => ornithine (M00028)
Citrate cycle, first carbon oxidation, oxaloacetate => 2-oxoglutarate (M00010)
Glycolysis, core module involving three-carbon compounds (M00002)
PRPP biosynthesis, ribose-5P => PRPP (M00005)
Pentose phosphate pathway, non-oxidative phase, fructose-6P => ribose-5P (M00007)
Threonine biosynthesis, aspartate => homoserine => threonine (M00018)
Isoleucine biosynthesis, threonine => 2-oxobutanoate => isoleucine (M00570)
Leucine biosynthesis, 2-oxoisovalerate => 2-oxoisocaproate (M00432)
Arginine biosynthesis, ornithine => arginine (M00844)
